Pathway: Methane metabolism - Erwinia sp. Ejp617
KEGG pathway erj00680
Organism: Erwinia sp. Ejp617 (Prokaryotes > Bacteria > Enterobacteria > Erwinia)
Genes are placed on KEGG's reference pathway by orthology. The organism may not use every step.
Class: Metabolism > Energy metabolism

Methane is metabolized principally by methanotrophs and methanogens in the global carbon cycle. Methanotrophs consume methane as the only source of carbon, while methanogens produce methane as a metabolic byproduct. Methylotrophs, which are microorganisms that can obtain energy for growth by oxidizing one-carbon compounds, such as methanol and methane, are situated between methanotrophs and methanogens. Methanogens can obtain energy for growth by converting a limited number of substrates to methane under anaerobic conditions. Three types of methanogenic pathways are known: CO2 to methane, methanol to methane, and acetate to methane. Methanogens use 2-mercaptoethanesulfonate (CoM; coenzyme M) as the terminal methyl carrier in methanogenesis and have four enzymes for CoM biosynthesis. Coenzyme B-Coenzyme M heterodisulfide reductase (Hdr), requiring for the final reaction steps of methanogenic pathway, is divided into two types: cytoplasmic HdrABC in most methanogens and membrane-bound HdrED in Methanosarcina species. In methanotrophs and methyltrophs methane is oxidized to form formaldehyde, which is at the diverging point for further oxidation to CO2 for energy source and assimilation for biosynthesis. There are three pathways that convert formaldehyde to C2 or C3 compounds: serine pathway, ribulose monophosphate pathway, and xylulose monophosphate pathway. The first two pathways are found in prokaryotes and the third is found in yeast. As a special case of methylotrophs, various amines can be used as carbon sources in trimethylamine metabolism.

## Serine biosynthesis, glycerate-3P => serine (module M00020, complete in this genome)
(1) 3-Phospho-D-glycerate => 3-Phosphonooxypyruvate. 3-Phospho-D-glycerate + NAD+ <=> 3-Phosphonooxypyruvate + NADH + H+ (R01513, EC 1.1.1.95). Catalysed by D-3-phosphoglycerate dehydrogenase / 2-oxoglutarate reductase: serA (EJP617_17860).
(2) 3-Phosphonooxypyruvate => O-Phospho-L-serine. O-Phospho-L-serine + 2-Oxoglutarate <=> 3-Phosphonooxypyruvate + L-Glutamate (R04173, EC 2.6.1.52). Catalysed by phosphoserine aminotransferase: serC (EJP617_24450).
(3) O-Phospho-L-serine => L-Serine. O-Phospho-L-serine + H2O <=> L-Serine + Orthophosphate (R00582, EC 3.1.3.3). Catalysed by phosphoserine phosphatase: serB (EJP617_04290).

## Formaldehyde assimilation, xylulose monophosphate pathway (module M00344, partly present)
(1) Formaldehyde => Glycerone. Reaction R01440. No gene is listed for this step.
(2) Glycerone => Glycerone phosphate. Reaction R01011. No gene is listed for this step.
(3) Glycerone phosphate <=> D-Fructose 1,6-bisphosphate. D-Fructose 1,6-bisphosphate <=> Glycerone phosphate + D-Glyceraldehyde 3-phosphate (R01068, EC 4.1.2.13). Catalysed by fructose-bisphosphate aldolase, class II: fba (EJP617_17710).
(4) D-Fructose 1,6-bisphosphate => D-Fructose 6-phosphate. D-Fructose 1,6-bisphosphate + H2O <=> D-Fructose 6-phosphate + Orthophosphate (R00762, EC 3.1.3.11). Catalysed by fructose-1,6-bisphosphatase II: glpX (EJP617_12940); fructose-1,6-bisphosphatase I: fbp (EJP617_05730).

## Further reactions
  Glycine => L-Serine. 5,10-Methylenetetrahydrofolate + Glycine + H2O <=> Tetrahydrofolate + L-Serine (R00945, EC 2.1.2.1). Catalysed by glycine hydroxymethyltransferase: glyA (EJP617_00670).
  2-Phospho-D-glycerate <=> Phosphoenolpyruvate. 2-Phospho-D-glycerate <=> Phosphoenolpyruvate + H2O (R00658, EC 4.2.1.11). Catalysed by enolase 1/2/3: eno (EJP617_18980).
  Phosphoenolpyruvate => Oxaloacetate. Orthophosphate + Oxaloacetate <=> H2O + Phosphoenolpyruvate + CO2 (R00345, EC 4.1.1.31). Catalysed by phosphoenolpyruvate carboxylase: ppc (EJP617_13210).
  Oxaloacetate => (S)-Malate. (S)-Malate + NAD+ <=> Oxaloacetate + NADH + H+ (R00342, EC 1.1.1.37). Catalysed by malate dehydrogenase: mdh (EJP617_14710).
  Acetate <=> Acetyl phosphate. ATP + Acetate <=> ADP + Acetyl phosphate (R00315, EC 2.7.2.1). Catalysed by acetate kinase: ackA (EJP617_34420).
  Acetyl phosphate <=> Acetyl-CoA. Acetyl-CoA + Orthophosphate <=> CoA + Acetyl phosphate (R00230, EC 2.3.1.8). Catalysed by phosphate acetyltransferase: pta (EJP617_34430).
  Acetate <=> Acetyl-CoA. ATP + Acetate + CoA <=> AMP + Diphosphate + Acetyl-CoA (R00235, EC 6.2.1.1). Catalysed by acetyl-CoA synthetase: acs (EJP617_07610).
  (2R)-3-Sulfolactate => 3-Sulfopyruvate. (2R)-3-Sulfolactate + NAD+ <=> 3-Sulfopyruvate + NADH + H+ (R07136, EC 1.1.1.37). Catalysed by malate dehydrogenase: mdh.
  D-Fructose 6-phosphate => D-Fructose 1,6-bisphosphate. ATP + D-Fructose 6-phosphate <=> ADP + D-Fructose 1,6-bisphosphate (R00756, EC 2.7.1.11). Catalysed by 6-phosphofructokinase 1: pfkA (EJP617_12690).
  L-Serine => 5,10-Methylenetetrahydromethanopterin. L-Serine + 5,6,7,8-Tetrahydromethanopterin <=> 5,10-Methylenetetrahydromethanopterin + Glycine + H2O (R09099, EC 2.1.2.1). Catalysed by glycine hydroxymethyltransferase: glyA.
  2-Phospho-D-glycerate <=> 3-Phospho-D-glycerate (R01518, EC 5.4.2.11). Catalysed by 2,3-bisphosphoglycerate-dependent phosphoglycerate mutase: gpmA (EJP617_23120); 2,3-bisphosphoglycerate-dependent phosphoglycerate mutase: gpmB (EJP617_04150).
  Pyruvate => Phosphoenolpyruvate. ATP + Pyruvate + H2O <=> AMP + Phosphoenolpyruvate + Orthophosphate (R00199, EC 2.7.9.2). Catalysed by pyruvate, water dikinase: ppsA (EJP617_28080).
  S-(Hydroxymethyl)glutathione => S-Formylglutathione. S-(Hydroxymethyl)glutathione + NAD+ <=> S-Formylglutathione + NADH + H+ (R06983, EC 1.1.1.284). Catalysed by S-(hydroxymethyl)glutathione dehydrogenase / alcohol dehydrogenase: adhC (EJP617_33510).
  S-Formylglutathione => Formate. S-Formylglutathione + H2O <=> Formate + Glutathione (R00527, EC 3.1.2.12). Catalysed by S-formylglutathione hydrolase: yeiG (EJP617_33520).

## Compounds on the reference map, across all species
CO2; Pyruvate; Acetyl-CoA; Acetate; Oxaloacetate; Glycine; Glyoxylate; Formate; L-Serine; Formaldehyde; Phosphoenolpyruvate; L-Tyrosine; D-Fructose 6-phosphate; Tetrahydrofolate; Glycerone phosphate; D-Glyceraldehyde 3-phosphate; Methanol; 5,10-Methylenetetrahydrofolate; (S)-Malate; Hydroxypyruvate; Glycerone; 3-Phospho-D-glycerate; D-Ribulose 5-phosphate; Methylamine; Acetyl phosphate; D-Xylulose 5-phosphate; CO; D-Glycerate; 2-Oxoadipate; D-Fructose 1,6-bisphosphate; Tyramine; Dimethylamine; Trimethylamine; Sulfoacetaldehyde; 2-Phospho-D-glycerate; Methanofuran; Coenzyme F420; Formylmethanofuran; O-Phospho-L-serine; S-Formylglutathione; N-Methyl-L-glutamate; Reduced coenzyme F420; Trimethylamine N-oxide; 5,6,7,8-Tetrahydromethanopterin; 5-Formyl-5,6,7,8-tetrahydromethanopterin; Methane; 3-Phosphonooxypyruvate; Coenzyme M; 2-(Methylthio)ethanesulfonate; 5,10-Methenyltetrahydromethanopterin; L-Malyl-CoA; 5,10-Methylenetetrahydromethanopterin; 5-Methyl-5,6,7,8-tetrahydromethanopterin; Coenzyme B; 5-Amino-6-(1-D-ribitylamino)uracil; Coenzyme M 7-mercaptoheptanoylthreonine-phosphate heterodisulfide; 3-Sulfopyruvate; D-arabino-Hex-3-ulose 6-phosphate; (2R)-O-Phospho-3-sulfolactate; (2R)-3-Sulfolactate; S-(Hydroxymethyl)glutathione; (R)-(Homo)2-citrate; 2-Oxopimelate; 2-Oxosuberate; 7-Oxoheptanoic acid; 7-Mercaptoheptanoic acid; 7-Mercaptoheptanoylthreonine; (-)-threo-Iso(homo)2-citrate; (R)-(Homo)3-citrate; (-)-threo-Iso(homo)3-citrate; 5-Methyl-H4SPT; Tetrahydrosarcinapterin; Coenzyme F420-3; Coenzyme F420-1; Coenzyme F420-0; 7,8-Didemethyl-8-hydroxy-5-deazariboflavin; (2S)-Lactyl-2-diphospho-5'-guanosine; (2S)-2-Phospholactate; cis-(Homo)2-aconitate; cis-(Homo)3-aconitate; gamma-Glutamyltyramine; (5-Formylfuran-3-yl)methyl phosphate; [5-(Aminomethyl)furan-3-yl]methyl phosphate; [5-(Aminomethyl)furan-3-yl]methyl diphosphate; (4-{4-[2-(gamma-L-Glutamylamino)ethyl]phenoxymethyl}furan-2-yl)methanamine; 5-Amino-5-(4-hydroxybenzyl)-6-(D-ribitylimino)-5,6-dihydrouracil; Dehydro coenzyme F420-0; Enolpyruvoyl-2-diphospho-5'-guanosine

## Modules complete in this genome
  Serine biosynthesis, glycerate-3P => serine (M00020)

## Related pathways
  Glycolysis / Gluconeogenesis; Pentose phosphate pathway; Glycine, serine and threonine metabolism; Lysine biosynthesis; Glyoxylate and dicarboxylate metabolism; Other carbon fixation pathways; Riboflavin metabolism; Folate biosynthesis; Nitrogen metabolism; Sulfur metabolism
